ModelinRefCondition_gmp (SystemsBioinformatics/cbmpy): Glycerophospholipid metabolism
Organism: an organism or community that the file does not name
24 reactions.
The model file names no subsystems; reactions are grouped by the subsystem or pathway that their identifiers have in BiGG, VMH, KEGG or MetaCyc, so a group may be only a fragment of its pathway.

1. glycerol-3-phosphate acyltransferase (C16_1) (G3PAT161), EC 2.3.1.15
   cis-hexadec-9-enoyl-[acyl-carrier protein] (n-C16_1) + Glycerol 3-phosphate => acyl carrier protein + 1-hexadec-9-enoyl-sn-glycerol 3-phosphate  (cytosol)

2. 1-hexadec-7-enoyl-sn-glycerol 3-phosphate O-acyltransferase (n-C16_1) (AGPAT161), EC 2.3.1.51
   cis-hexadec-9-enoyl-[acyl-carrier protein] (n-C16_1) + 1-hexadec-9-enoyl-sn-glycerol 3-phosphate => acyl carrier protein + 1,2-dihexadec-9-enoyl-sn-glycerol 3-phosphate  (cytosol)

3. Phosphatidate phosphatase (n-C16_1) (PAPA161)
   H2O + 1,2-dihexadec-9-enoyl-sn-glycerol 3-phosphate => Phosphate + 1,2-Diacyl-sn-glycerol (dihexadec-9-enoyl, n-C16_1)  (cytosol)

4. CDP-diacylglycerol synthetase (n-C16_1) (DASYN161), EC 2.7.7.41
   H+ + 1,2-dihexadec-9-enoyl-sn-glycerol 3-phosphate + CTP => Diphosphate + CDP-1,2-dihexadec-9-enoylglycerol  (cytosol)

5. Phosphatidylglycerol synthase (n-C16_1) (PGSA161), EC 2.7.8.5
   CDP-1,2-dihexadec-9-enoylglycerol + Glycerol 3-phosphate => H+ + CMP + Phosphatidylglycerophosphate (dihexadec-9-enoyl, n-C16_1)  (cytosol)

6. phosphatidylglycerol phosphate phosphatase (n-C16_1) (PGPP161), EC 3.1.3.27
   H2O + Phosphatidylglycerophosphate (dihexadec-9-enoyl, n-C16_1) => Phosphate + Phosphatidylglycerol (dihexadec-9-enoyl, n-C16_1)  (cytosol)

7. glycerol-3-phosphate acyltransferase (C16_0) (G3PAT160), EC 2.3.1.15
   Palmitoyl-ACP (n-C16_0ACP) + Glycerol 3-phosphate => acyl carrier protein + 1-hexadecanoyl-sn-glycerol 3-phosphate  (cytosol)

8. 1-hexadecanoyl-sn-glycerol 3-phosphate O-acyltransferase (n-C16_0) (AGPAT160), EC 2.3.1.51
   Palmitoyl-ACP (n-C16_0ACP) + 1-hexadecanoyl-sn-glycerol 3-phosphate => acyl carrier protein + 1,2-dihexadecanoyl-sn-glycerol 3-phosphate  (cytosol)

9. CDP-diacylglycerol synthetase (n-C16_0) (DASYN160), EC 2.7.7.41
   H+ + 1,2-dihexadecanoyl-sn-glycerol 3-phosphate + CTP => Diphosphate + CDP-1,2-dihexadecanoylglycerol  (cytosol)

10. Phosphatidylglycerol synthase (n-C16_0) (PGSA160), EC 2.7.8.5
   CDP-1,2-dihexadecanoylglycerol + Glycerol 3-phosphate => H+ + CMP + Phosphatidylglycerophosphate (dihexadecanoyl, n-C16_0)  (cytosol)

11. phosphatidylglycerol phosphate phosphatase (n-C16_0) (PGPP160), EC 3.1.3.27
   H2O + Phosphatidylglycerophosphate (dihexadecanoyl, n-C16_0) => Phosphate + Phosphatidylglycerol (dihexadecanoyl, n-C16_0)  (cytosol)

12. Phosphatidate phosphatase (n-C16_0) (PAPA160), EC 3.1.3.4
   H2O + 1,2-dihexadecanoyl-sn-glycerol 3-phosphate => Phosphate + 1,2-Diacyl-sn-glycerol (dihexadecanoyl, n-C16_0)  (cytosol)

13. glycerol-3-phosphate acyltransferase (C18_1) (G3PAT181), EC 2.3.1.15
   cis-octadec-11-enoyl-[acyl-carrier protein] (n-C18_1) + Glycerol 3-phosphate => acyl carrier protein + 1-octadec-11-enoyl-sn-glycerol 3-phosphate  (cytosol)

14. 1-octadec-7-enoyl-sn-glycerol 3-phosphate O-acyltransferase (n-C18_1) (AGPAT181), EC 2.3.1.51
   1-octadec-11-enoyl-sn-glycerol 3-phosphate + cis-octadec-11-enoyl-[acyl-carrier protein] (n-C18_1) => acyl carrier protein + 1,2-dioctadec-11-enoyl-sn-glycerol 3-phosphate  (cytosol)

15. CDP-diacylglycerol synthetase (n-C18_1) (DASYN181), EC 2.7.7.41
   H+ + 1,2-dioctadec-11-enoyl-sn-glycerol 3-phosphate + CTP => Diphosphate + CDP-1,2-dioctadec-11-enoylglycerol  (cytosol)

16. Phosphatidylglycerol synthase (n-C18_1) (PGSA181), EC 2.7.8.5
   CDP-1,2-dioctadec-11-enoylglycerol + Glycerol 3-phosphate => H+ + CMP + Phosphatidylglycerophosphate (dioctadec-11-enoyl, n-C18_1)  (cytosol)

17. phosphatidylglycerol phosphate phosphatase (n-C18_1) (PGPP181), EC 3.1.3.27
   H2O + Phosphatidylglycerophosphate (dioctadec-11-enoyl, n-C18_1) => Phosphate + Phosphatidylglycerol (dioctadec-enoyl, n-C18_1)  (cytosol)

18. Phosphatidate phosphatase (n-C18_1) (PAPA181)
   H2O + 1,2-dioctadec-11-enoyl-sn-glycerol 3-phosphate => Phosphate + 1,2-Diacyl-sn-glycerol (dioctadec-11-enoyl, n-C18_1)  (cytosol)

19. glycerol-3-phosphate acyltransferase (C18_0) (G3PAT180), EC 2.3.1.15
   Octadecanoyl-ACP (n-C18_0ACP) + Glycerol 3-phosphate => acyl carrier protein + 1-octadecanoyl-sn-glycerol 3-phosphate  (cytosol)

20. 1-octadecanoyl-sn-glycerol 3-phosphate O-acyltransferase (n-C18_0) (AGPAT180), EC 2.3.1.51
   1-octadecanoyl-sn-glycerol 3-phosphate + Octadecanoyl-ACP (n-C18_0ACP) => acyl carrier protein + 1,2-dioctadecanoyl-sn-glycerol 3-phosphate  (cytosol)

21. Phosphatidate phosphatase (n-C18_0) (PAPA180)
   H2O + 1,2-dioctadecanoyl-sn-glycerol 3-phosphate => Phosphate + 1,2-Diacyl-sn-glycerol (dioctadecanoyl, n-C18_0)  (cytosol)

22. CDP-diacylglycerol synthetase (n-C18_0) (DASYN180), EC 2.7.7.41
   H+ + 1,2-dioctadecanoyl-sn-glycerol 3-phosphate + CTP => Diphosphate + CDP-1,2-dioctadecanoylglycerol  (cytosol)

23. Phosphatidylglycerol synthase (n-C18_0) (PGSA180), EC 2.7.8.5
   CDP-1,2-dioctadecanoylglycerol + Glycerol 3-phosphate => H+ + CMP + Phosphatidylglycerophosphate (dioctadecanoyl, n-C18_0)  (cytosol)

24. phosphatidylglycerol phosphate phosphatase (n-C18_0) (PGPP180), EC 3.1.3.27
   H2O + Phosphatidylglycerophosphate (dioctadecanoyl, n-C18_0) => Phosphate + Phosphatidylglycerol (dioctadecanoyl, n-C18_0)  (cytosol)